SRR9205688.asm1 (Gibbons-Lab/2021_microbiome_course_data): Carbohydrates and related molecules
Organism: an organism or community that the file does not name
5 reactions and 4 genes.
The model file names no subsystems; reactions are grouped by the subsystem or pathway that their identifiers have in BiGG, VMH, KEGG or MetaCyc, so a group may be only a fragment of its pathway.

reaction | equation | compartment | EC | gene rule | PMID
FORAMD | Formamide + H2O => Formate + Ammonium | cytosol | 3.5.1.49 | - | -
INSCR: Inositol catabolic reactions  lumped | 2-Inosose + ATP => ADP + Dihydroxyacetone phosphate + 2 H+ + Malonate semialdehyde | cytosol | - | k141_23_293 | -
LAAF: Alpha N arabinofuranosidase | Alpha L Arabinan + 3 H2O => 3 L-Arabinose | extracellular space | - | k141_45_21 | -
PGMT_B: B phosphoglucomutase | Beta D glucose 6 phosphate <=> Beta D Glucose 1 phosphate | cytosol | 5.4.2.6 | k141_44_20 | -
SUCD5_BS: Succinate dehydrogenase | FADH2 [cytosol] + 2 H+ [extracellular space] + Menaquinone 7 [cytosol] => FAD [cytosol] + 2 H+ [cytosol] + Menaquinol 7 [cytosol] | several | - | k141_37_121 | -